One subsystem of Path2Models BMID000000141775, a genome-scale metabolic model of Bifidobacterium longum subsp. longum (strain JDM301): 25 reactions and 16 genes.
The model assigns no subsystems; reactions are grouped by the KEGG pathway of their KEGG reaction, so a group may be only a fragment of its pathway. Arrows are two-way because the pipeline did not curate directions.

1. acetyl-CoA:phosphate acetyltransferase, EC 2.3.1.8
   CoA + acetyl phosphate(2-) <=> acetyl-CoA(4-) + phosphate  (intracellular)
   Genes: BLJ_0756

2. acetyl-CoA:3-methyl-2-oxobutanoate C-acetyltransferase (thioester-hydrolysing, carboxymethyl-forming), EC 2.3.3.13, 4.1.3.12
   H2O + acetyl-CoA(4-) + 3-methyl-2-oxobutanoate <=> H(+) + CoA + (2S)-2-isopropylmalate(2-)  (intracellular)
   Genes: BLJ_0152

3. acetaldehyde:NAD+ oxidoreductase (CoA-acetylating), EC 1.2.1.10
   H(+) + NADH(2-) + acetyl-CoA(4-) <=> CoA + acetaldehyde + NAD(+)  (intracellular)
   Genes: BLJ_1756

4. Acetaldehyde:NAD+ oxidoreductase, EC 1.17.1.4, 1.2.1.18, 1.2.1.19, 1.2.1.21, 1.2.1.22, 1.2.1.24, 1.2.1.28, 1.2.1.3, 1.2.1.31, 1.2.1.32, 1.2.1.36, 1.2.1.39, 1.2.1.41, 1.2.1.46, 1.2.1.47, 1.2.1.48, 1.2.1.5, 1.2.1.69, 1.2.1.8, 1.5.1.12
   H2O + acetaldehyde + NAD(+) <=> 2 H(+) + NADH(2-) + acetate  (intracellular)
   Genes: BLJ_0565

5. ATP:acetate phosphotransferase, EC 2.7.2.1, 2.7.2.15
   acetyl phosphate(2-) + ADP <=> acetate + ATP  (intracellular)
   Genes: BLJ_0755

6. Acetaldehyde:NADP+ oxidoreductase, EC 1.2.1.3, 1.2.1.4, 1.2.1.5
   H2O + NADP(+) + acetaldehyde <=> 2 H(+) + acetate + NADPH  (intracellular)
   Genes: BLJ_0565

7. diphosphate:acetate phosphotransferase, EC 2.7.2.12
   acetyl phosphate(2-) + phosphate <=> diphosphate(3-) + acetate  (intracellular)
   Genes: BLJ_0755

8. (S)-Lactate:NAD+ oxidoreductase, EC 1.1.1.27
   H(+) + NADH(2-) + pyruvate <=> (S)-lactate + NAD(+)  (intracellular)
   Genes: BLJ_1065 or BLJ_1311

9. (S)-Lactate:ferricytochrome-c 2-oxidoreductase, EC 1.1.2.3
   2 H(+) + pyruvate + 2 ferrocytochrome c <=> (S)-lactate + 2 ferricytochrome c  (intracellular)
   Genes: BLJ_1065 or BLJ_1311

10. (S)-Lactate:oxaloacetate oxidoreductase, EC 1.1.99.7
   pyruvate + (S)-malate <=> (S)-lactate + oxaloacetate  (intracellular)
   Genes: BLJ_1065 or BLJ_1311

11. phosphate:oxaloacetate carboxy-lyase (adding phosphate;phosphoenolpyruvate-forming), EC 4.1.1.31
   H(+) + oxaloacetate + phosphate <=> CO(2) + H2O + phosphoenolpyruvate  (intracellular)
   Genes: BLJ_0033

12. pyruvate:thiamin diphosphate acetaldehydetransferase (decarboxylating), EC 1.2.4.1, 2.2.1.6, 4.1.1.1
   H(+) + H(+) + pyruvate + Thiamine diphosphate <=> CO(2) + 2-Hydroxyethyl-ThPP  (intracellular)
   Genes: BLJ_0373 or BLJ_0374 or BLJ_0626

13. R03270, EC 1.2.4.1
   H(+) + [Dihydrolipoyllysine-residue acetyltransferase] S-acetyldihydrolipoyllysine + Thiamine diphosphate <=> 2-Hydroxyethyl-ThPP + Enzyme N6-(lipoyl)lysine  (intracellular)
   Genes: BLJ_0626

14. enzyme N6-(dihydrolipoyl)lysine:NAD+ oxidoreductase, EC 1.8.1.4
   H(+) + NADH(2-) + Enzyme N6-(lipoyl)lysine <=> dihydrolipoylprotein + NAD(+)  (intracellular)
   Genes: BLJ_0626

15. acetyl-CoA:enzyme N6-(dihydrolipoyl)lysine S-acetyltransferase, EC 2.3.1.12
   dihydrolipoylprotein + acetyl-CoA(4-) <=> CoA + [Dihydrolipoyllysine-residue acetyltransferase] S-acetyldihydrolipoyllysine  (intracellular)
   Genes: BLJ_0626

16. pyruvate:ferredoxin 2-oxidoreductase (CoA-acetylating), EC 1.2.7.-, 1.2.7.1
   H(+) + CO(2) + reduced ferredoxin + acetyl-CoA(4-) <=> CoA + oxidized ferredoxin + pyruvate  (intracellular)
   Genes: BLJ_0626 or BLJ_0779

17. ATP:pyruvate 2-O-phosphotransferase, EC 2.7.1.40
   pyruvate + ATP <=> H(+) + ADP + phosphoenolpyruvate  (intracellular)
   Genes: BLJ_0720

18. NTP:pyruvate O2-phosphotransferase, EC 2.7.1.40
   pyruvate + ribonucleoside triphosphate <=> ribonucleoside diphosphate + phosphoenolpyruvate  (intracellular)
   Genes: BLJ_0720

19. ATP:oxaloacetate carboxy-lyase (transphosphorylating;phosphoenolpyruvate-forming), EC 4.1.1.49
   CO(2) + ADP + phosphoenolpyruvate <=> ATP + oxaloacetate  (intracellular)
   Genes: BLJ_0033

20. GTP:oxaloacetate carboxy-lyase (adding GTP;phosphoenolpyruvate-forming), EC 4.1.1.32
   H(+) + oxaloacetate + GTP <=> CO(2) + GDP(2-) + phosphoenolpyruvate  (intracellular)
   Genes: BLJ_0033

21. ITP:oxaloacetate carboxy-lyase (adding ITP; phosphoenolpyruvate-forming), EC 4.1.1.32, 4.1.1.49
   H(+) + CO(2) + phosphoenolpyruvate + IDP <=> ITP(3-) + oxaloacetate  (intracellular)
   Genes: BLJ_0033

22. ATP:pyruvate,water phosphotransferase, EC 2.7.9.2
   H2O + pyruvate + ATP <=> 2 H(+) + AMP + phosphoenolpyruvate + phosphate  (intracellular)
   Genes: BLJ_0720

23. Acetyl-CoA:formate C-acetyltransferase, EC 1.97.1.4, 2.3.1.54
   CoA + pyruvate <=> acetyl-CoA(4-) + formate  (intracellular)
   Genes: BLJ_0779 or BLJ_0626

24. Acetyl-CoA:carbon-dioxide ligase (ADP-forming), EC 6.4.1.2
   H(+) + malonyl-CoA(5-) + ADP + phosphate <=> acetyl-CoA(4-) + ATP + bicarbonate  (intracellular)
   Genes: BLJ_1809

25. Succinate:ubiquinone oxidoreductase, EC 1.3.5.1
   succinate(2-) + Ubiquinone <=> Ubiquinol + fumarate(2-)  (intracellular)
   Genes: BLJ_0793 or BLJ_0794

Subsystem: Pyruvate metabolism